Phenylalanine, tyrosine and tryptophan biosynthesis in an organism or community that the file does not name
Subsystem of MEint6647 (celawson87/reverseEcology), a genome-scale metabolic model of an organism or community that the file does not name. It holds 13 reactions and 13 genes.
The model file names no subsystems; reactions are grouped by the subsystem or pathway that their identifiers have in BiGG, VMH, KEGG or MetaCyc, so a group may be only a fragment of its pathway.

reaction | equation | compartment | EC | gene rule | PMID
Phosphoenolpyruvate:D-erythrose-4-phosphate | H2O + Phosphoenolpyruvate + D-Erythrose4-phosphate → Phosphate + H+ + DAHP | cytosol | 2.5.1.54, 4.1.2.15 | unknown genes and MEint6647_CDS_1437 | -
2-Dehydro-3-deoxy-D-arabino-heptonate 7-phosphate phosphate-lyase | DAHP → Phosphate + H+ + 5-Dehydroquinate | cytosol | 4.2.3.4 | MEint6647_CDS_1647 | -
3-Dehydroquinate hydro-lyase | 5-Dehydroquinate → H2O + 3-Dehydroshikimate | cytosol | 4.2.1.10 | MEint6647_CDS_1646 | -
Shikimate:NADP+ 5-oxidoreductase | NADP + Shikimate ⇌ NADPH + H+ + 3-Dehydroshikimate | cytosol | 1.1.1.25, 1.1.1.282 | MEint6647_CDS_1652 | -
1-(2-Carboxyphenylamino)-1-deoxy-D-ribulose-5-phosphate | H+ + 1-(2-carboxyphenylamino)-1-deoxyribulose 5-phosphate → H2O + CO2 + Indoleglycerol phosphate | cytosol | 4.1.1.48 | MEint6647_CDS_1204 | -
(1S,2R)-1-C-(indol-3-yl)glycerol 3-phosphate | Indoleglycerol phosphate ⇌ Glyceraldehyde3-phosphate + indol | cytosol | 4.1.2.8, 4.2.1.20 | MEint6647_CDS_1206 and MEint6647_CDS_1205 | -
L-Serine hydro-lyase (adding indoleglycerol-phosphate) | L-Serine + indol → H2O + L-Tryptophan | cytosol | 4.2.1.122, 4.2.1.20 | MEint6647_CDS_1206 and MEint6647_CDS_1205 | -
Prephenate hydro-lyase (decarboxylating) | H+ + Prephenate → H2O + CO2 + Phenylpyruvate | cytosol | 4.2.1.51, 4.2.1.91 | MEint6647_CDS_1369 | -
Phosphoenolpyruvate:3-phosphoshikimate | Phosphoenolpyruvate + 3-phosphoshikimate ⇌ Phosphate + H+ + 5-O--1-Carboxyvinyl-3-phosphoshikimate | cytosol | 2.5.1.19 | MEint6647_CDS_937 | -
5-O-(1-Carboxyvinyl)-3-phosphoshikimate phosphate-lyase | 5-O--1-Carboxyvinyl-3-phosphoshikimate → Phosphate + H+ + Chorismate | cytosol | 4.2.3.5 | MEint6647_CDS_1650 or MEint6647_CDS_1649 | -
Chorismate pyruvate-lyase (amino-accepting) | NH3 + Chorismate → H2O + Pyruvate + H+ + Anthranilate | cytosol | 4.1.3.27 | unknown gene and MEint6647_CDS_1201 | -
N-(5-Phospho-D-ribosyl)anthranilate:pyrophosphate | Anthranilate + PRPP → PPi + N-5-phosphoribosyl-anthranilate | cytosol | 2.4.2.18 | MEint6647_CDS_1296 | -
Chorismate pyruvate-lyase (amino-accepting) | L-Glutamine + Chorismate → Pyruvate + L-Glutamate + H+ + Anthranilate | cytosol | 4.1.3.27 | unknown gene and MEint6647_CDS_1201 | -